Pterin biosynthesis in Leptospira interrogans serovar Lai str. 56601
Subsystem of Leptospira interrogans serovar Lai str. 56601 SEED model (ModelSEED/ProjectNotebooks), a genome-scale metabolic model of Leptospira interrogans serovar Lai str. 56601. It holds 5 reactions and 2 genes.

- H2O + GTP → Formamidopyrimidine nucleoside triphosphate in the cytosol. GTP 7,8-8,9-dihydrolase (EC 3.5.4.16), encoded by peg.4254.
- H2O + Formamidopyrimidine nucleoside triphosphate ⇌ Formate + H+ + 2,5-Diaminopyrimidine nucleoside triphosphate in the cytosol. Formamidopyrimidine nucleoside triphosphate 7,8-8,9-dihydrolase (EC 3.5.4.16), encoded by peg.4254.
- 2,5-Diaminopyrimidine nucleoside triphosphate ⇌ 2,5-Diamino-6-(5'-triphosphoryl-3',4'-trihydroxy-2'-oxopentyl)- amino-4-oxopyrimidine in the cytosol. GTP 7,8-8,9-dihydrolase (EC 3.5.4.16), encoded by peg.4254.
- 2,5-Diamino-6-(5'-triphosphoryl-3',4'-trihydroxy-2'-oxopentyl)- amino-4-oxopyrimidine → H2O + 7,8-Dihydroneopterin 3'-triphosphate in the cytosol. 2-Amino-4-hydroxy-6-(erythro-1,2,3-trihydroxypropyl) (EC 3.5.4.16), encoded by peg.4254.
- 4a-Hydroxytetrahydrobiopterin ⇌ H2O + Dihydrobiopterin in the cytosol. 4a-hydroxytetrahydrobiopterin hydro-lyase (EC 4.2.1.96), encoded by peg.4695.

Genes: peg.4254, peg.4695